One subsystem of Agrobacterium tumefaciens str. C58 (ModelSEED/ProjectNotebooks), a genome-scale metabolic model of Agrobacterium fabrum str. C58: 14 reactions and 21 genes.
The model file names no subsystems; reactions are grouped by the subsystem or pathway that their identifiers have in BiGG, VMH, KEGG or MetaCyc, so a group may be only a fragment of its pathway.

1. D-Altronate:NAD+ 3-oxidoreductase, EC 1.1.1.58
   D-Altronate + NAD ⇌ NADH + H+ + D-Tagaturonate  (cytosol)
   Genes: peg_2102

2. D-mannonate hydro-lyase, EC 4.2.1.8
   D-Mannonate → H2O + 2-keto-3-deoxygluconate  (cytosol)
   Genes: peg_3357 or peg_3979 or peg_2958

3. D-Xylose ketol-isomerase, EC 5.3.1.5
   Xylose ⇌ D-Lyxulose  (cytosol)
   Genes: peg_4234

4. Xylitol:NAD+ 2-oxidoreductase (D-xylulose-forming), EC 1.1.1.9
   Xylitol + NAD ⇌ NADH + D-Lyxulose + H+  (cytosol)
   Genes: peg_3933

5. ATP:D-xylulose 5-phosphotransferase, EC 2.7.1.17
   D-Lyxulose + ATP ⇌ ADP + D-Xylulose5-phosphate  (cytosol)
   Genes: peg_4233

6. 2,5-dioxopentanoate:NADP+ 5-oxidoreductase, EC 1.2.1.26, 1.2.1.3
   H2O + 2,5-Dioxopentanoate + NADP ⇌ NADPH + 2-Oxoglutarate + 2 H+  (cytosol)
   Genes: peg_3893 or peg_3359

7. D-Xylonate hydro-lyase, EC 4.2.1.82
   D-Xylonate → H2O + 2-Dehydro-3-deoxy-D-xylonate  (cytosol)
   Genes: peg_2025

8. UTP:alpha-D-glucose-1-phosphate uridylyltransferase, EC 2.7.7.9
   Glucose-1-phosphate + UTP ⇌ UDP-glucose + PPi  (cytosol)
   Genes: peg_3467 or peg_2920

9. UDPglucose:NAD+ oxidoreductase, EC 1.1.1.22
   H2O + UDP-glucose + 2 NAD ⇌ 2 NADH + UDPglucuronate + 3 H+  (cytosol)
   Genes: peg_1744 or peg_3647

10. D-Mannonate:NAD+ 5-oxidoreductase, EC 1.1.1.57
   D-Mannonate + NAD ⇌ NADH + D-Fructuronate + H+  (cytosol)
   Genes: peg_3980

11. D-Altronate hydro-lyase, EC 4.2.1.7
   D-Altronate → H2O + 2-keto-3-deoxygluconate  (cytosol)
   Genes: peg_2111 or peg_3105

12. Ribitol:NAD+ 2-oxidoreductase, EC 1.1.1.56
   Ribitol + NAD ⇌ NADH + H+ + D-Ribulose  (cytosol)
   Genes: peg_3938

13. ATP:D-ribulose 5-phosphotransferase, EC 2.7.1.16, 2.7.1.47
   D-Ribulose + ATP ⇌ ADP + D-Ribulose5-phosphate  (cytosol)
   Genes: peg_3939 or peg_4145

14. ATP:L-rhamnulose 1-phosphotransferase, EC 2.7.1.5
   ATP + L-Lyxulose ⇌ L-Xylulose 1-phosphate + ADP  (cytosol)
   Genes: peg_3887

Genes: peg_2102, peg_3357, peg_3979, peg_2958, peg_4234, peg_3893, peg_3359, peg_2025, peg_1744, peg_3647, peg_3467, peg_2920, peg_3980, peg_2111, peg_3105, peg_3939, peg_4145, peg_3933, peg_3938, peg_4233, peg_3887

Subsystem: Pentose and glucuronate interconversions